A KEGG organism pathway
Organism: Paremcibacter congregatus (Prokaryotes > Bacteria > Alphaproteobacteria > Paremcibacter) (part 6 of 8)
Derived from the reference map by orthology, which does not show that the pathway is active here.

[Further reactions]
* (Gal)1 (GlcNAc)2 (S)2 <=> (Gal)1 (GlcNAc)1 (S)1. G13073 + H2O <=> G01391 + N-Acetyl-D-glucosamine 6-sulfate (R07810, EC 3.2.1.52). Catalysed by hexosaminidase: FIV45_02350.
* L-Tryptophan <=> 7-Chloro-L-tryptophan. L-Tryptophan + FADH2 + Cl- + Oxygen + H+ <=> 7-Chloro-L-tryptophan + FAD + 2 H2O (R09570, EC 1.14.19.9). Catalysed by tryptophan 7-halogenase: FIV45_02305, FIV45_03215, FIV45_03600, FIV45_12000.
* 7,8-Dihydroneopterin 3'-triphosphate <=> 6-Pyruvoyltetrahydropterin. 7,8-Dihydroneopterin 3'-triphosphate <=> 6-Pyruvoyltetrahydropterin + Triphosphate (R04286, EC 4.2.3.12). Catalysed by 6-pyruvoyltetrahydropterin/6-carboxytetrahydropterin synthase: FIV45_00375.
* N-Acetyl-D-mannosamine 6-phosphate <=> N-Acetylneuraminate 9-phosphate. N-Acetylneuraminate 9-phosphate + Orthophosphate <=> N-Acetyl-D-mannosamine 6-phosphate + Phosphoenolpyruvate + H2O (R04435, EC 2.5.1.56). Catalysed by N-acetylneuraminate synthase: FIV45_02370.
* L-Tyrosine <=> Tyramine. L-Tyrosine <=> Tyramine + CO2 (R00736, EC 4.1.1.28). Catalysed by aromatic-L-amino-acid/L-tryptophan decarboxylase: FIV45_05520.
* Ammonia <=> L-Glutamine. ATP + L-Glutamate + Ammonia <=> ADP + Orthophosphate + L-Glutamine (R00253, EC 6.3.1.2). Catalysed by glutamine synthetase: FIV45_11450, glnA (FIV45_13200).
* (2R)-3-Sulfolactate <=> 3-Sulfopyruvate. (2R)-3-Sulfolactate + NAD+ <=> 3-Sulfopyruvate + NADH + H+ (R07136, EC 1.1.1.37). Catalysed by malate dehydrogenase: mdh.
* 3-Oxopropanoate <=> Acetyl-CoA. 3-Oxopropanoate + CoA + NAD+ <=> Acetyl-CoA + CO2 + NADH + H+ (R00705, EC 1.2.1.18, 1.2.1.27). Catalysed by malonate-semialdehyde dehydrogenase (acetylating) / methylmalonate-semialdehyde dehydrogenase: FIV45_15440, FIV45_16555.
* 3-Oxopropanoate <=> Acetyl-CoA. 3-Oxopropanoate + CoA + NADP+ <=> Acetyl-CoA + CO2 + NADPH + H+ (R00706, EC 1.2.1.18). Catalysed by malonate-semialdehyde dehydrogenase (acetylating) / methylmalonate-semialdehyde dehydrogenase: FIV45_15440, FIV45_16555.
* Palmitoyl-CoA <=> 3-Dehydrosphinganine. Palmitoyl-CoA + L-Serine <=> 3-Dehydrosphinganine + CoA + CO2 (R01281, EC 2.3.1.50). Catalysed by serine palmitoyltransferase: FIV45_09695.
* 5-Carboxymethyl-2-hydroxymuconate <=> 5-Carboxy-2-oxohept-3-enedioate (R04379, EC 5.3.3.10). Catalysed by 5-carboxymethyl-2-hydroxymuconate isomerase: FIV45_04610.
* Acetoacetate <=> (R)-3-Hydroxybutanoate. (R)-3-Hydroxybutanoate + NAD+ <=> Acetoacetate + NADH + H+ (R01361, EC 1.1.1.30). Catalysed by 3-hydroxybutyrate dehydrogenase: FIV45_06105.
* L-Serine <=> Pyruvate. L-Serine <=> Pyruvate + Ammonia (R00220, EC 4.3.1.17, 4.3.1.19). Catalysed by L-serine dehydratase: FIV45_15410; threonine dehydratase: FIV45_09040, FIV45_12865.
* 3-Aminopropanal <=> beta-Alanine. 3-Aminopropanal + NAD+ + H2O <=> beta-Alanine + NADH + H+ (R00904, EC 1.2.1.3). Catalysed by aldehyde dehydrogenase (NAD+): FIV45_04120.
* 8-Amino-7-(carboxyamino)nonanoate <=> Dethiobiotin. 8-Amino-7-(carboxyamino)nonanoate + ATP <=> Dethiobiotin + ADP + Orthophosphate (R12934, EC 6.3.3.3). Catalysed by dethiobiotin synthetase: bioD.
* GDP-4-dehydro-6-deoxy-D-mannose <=> GDP-4-amino-4,6-dideoxy-alpha-D-mannose. GDP-4-amino-4,6-dideoxy-alpha-D-mannose + 2-Oxoglutarate <=> GDP-4-dehydro-6-deoxy-D-mannose + L-Glutamate (R10460, EC 2.6.1.102). Catalysed by perosamine synthetase: FIV45_02180, FIV45_06895.
* 1D-myo-Inositol 3-phosphate <=> myo-Inositol. 1D-myo-Inositol 3-phosphate + H2O <=> myo-Inositol + Orthophosphate (R01187, EC 3.1.3.25). Catalysed by myo-inositol-1(or 4)-monophosphatase: FIV45_07675.
* N4-Acetylaminobutanal <=> 4-Acetamidobutanoate. N4-Acetylaminobutanal + NAD+ + H2O <=> 4-Acetamidobutanoate + NADH + H+ (R05050, EC 1.2.1.3). Catalysed by aldehyde dehydrogenase (NAD+): FIV45_04120.
* 5-Hydroxy-L-tryptophan <=> Serotonin. 5-Hydroxy-L-tryptophan <=> Serotonin + CO2 (R02701, EC 4.1.1.28). Catalysed by aromatic-L-amino-acid/L-tryptophan decarboxylase: FIV45_05520.
* 3,4-Dihydroxy-L-phenylalanine <=> Dopamine. 3,4-Dihydroxy-L-phenylalanine <=> Dopamine + CO2 (R02080, EC 4.1.1.28). Catalysed by aromatic-L-amino-acid/L-tryptophan decarboxylase: FIV45_05520.
* UDP-alpha-D-galactose <=> UDP-glucose. UDP-glucose <=> UDP-alpha-D-galactose (R00291, EC 5.1.3.2). Catalysed by UDP-glucose 4-epimerase: FIV45_02175, galE (FIV45_13045).
* 1-Acyl-sn-glycerol 3-phosphate <=> Phosphatidate. Phosphatidate + CoA <=> 1-Acyl-sn-glycerol 3-phosphate + Acyl-CoA (R02241, EC 2.3.1.51). Catalysed by 1-acyl-sn-glycerol-3-phosphate acyltransferase: FIV45_00235, FIV45_15560.
* UDP-N-acetyl-D-galactosamine <=> UDP-N-acetyl-D-galactosaminuronic acid. UDP-N-acetyl-D-galactosamine + 2 NAD+ + H2O <=> UDP-N-acetyl-D-galactosaminuronic acid + 2 NADH + 2 H+ (R06894, EC 1.1.1.-). Catalysed by UDP-N-acetyl-D-glucosamine/UDP-N-acetyl-D-galactosamine dehydrogenase: FIV45_06170.
* Prephenate <=> 3-(4-Hydroxyphenyl)pyruvate. Prephenate + NAD+ <=> 3-(4-Hydroxyphenyl)pyruvate + CO2 + NADH + H+ (R01728, EC 1.3.1.12). Catalysed by cyclohexadieny/prephenate dehydrogenase: FIV45_15550.
* L-Arogenate <=> L-Tyrosine. L-Arogenate + NAD+ <=> L-Tyrosine + CO2 + NADH + H+ (R00732, EC 1.3.1.43). Catalysed by cyclohexadieny/prephenate dehydrogenase: FIV45_15550.
* L-Arogenate <=> L-Phenylalanine. L-Arogenate <=> L-Phenylalanine + H2O + CO2 (R00691, EC 4.2.1.51). Catalysed by prephenate dehydratase: FIV45_03770.
* N,N'-Diacetyllegionaminate <=> CMP-N,N'-diacetyllegionaminate. CTP + N,N'-Diacetyllegionaminate <=> CMP-N,N'-diacetyllegionaminate + Diphosphate (R10182, EC 2.7.7.82). Catalysed by CMP-N,N'-diacetyllegionaminic acid synthase: FIV45_02400.
* Nitrate <=> Nitrite. Nitrate + Hydroquinone <=> Nitrite + Quinone + H2O (R09497, EC 1.7.5.1). Catalysed by nitrate reductase / nitrite oxidoreductase, alpha subunit: FIV45_16450; nitrate reductase / nitrite oxidoreductase, beta subunit: narH; nitrate reductase gamma subunit: narI.
* D-Arginine <=> 5-Guanidino-2-oxopentanoate. D-Arginine + Acceptor + H2O <=> 5-Guanidino-2-oxopentanoate + Ammonia + Reduced acceptor (R11018, EC 1.4.99.6). Catalysed by D-arginine dehydrogenase: FIV45_00605, FIV45_16535.
* UDP-glucuronate <=> UDP-D-galacturonate (R01385, EC 5.1.3.6). Catalysed by UDP-glucuronate 4-epimerase: FIV45_06185.
* UDP-N-acetyl-alpha-D-glucosamine <=> UDP-N-acetyl-D-mannosamine (R00420, EC 5.1.3.14). Catalysed by UDP-N-acetylglucosamine 2-epimerase (non-hydrolysing): FIV45_04820, FIV45_06835.
* Hexadecanoic acid <=> Palmitoyl-CoA. ATP + Hexadecanoic acid + CoA <=> AMP + Palmitoyl-CoA + Diphosphate (R01280, EC 6.2.1.3). Catalysed by long-chain-fatty-acid---CoA ligase: FIV45_05745, FIV45_16805.
* Ubiquinone + NADH + H+ => Ubiquinol + NAD+. Ubiquinone + NADH + H+ + 4 H+ <=> Ubiquinol + NAD+ + 4 H+ (R11945, EC 7.1.1.2). Catalysed by NADH-quinone oxidoreductase subunit A: FIV45_10945; NADH-quinone oxidoreductase subunit B: FIV45_10940; NADH-quinone oxidoreductase subunit C: FIV45_10935; NADH-quinone oxidoreductase subunit D: FIV45_10930; NADH-quinone oxidoreductase subunit E: nuoE (FIV45_10925); NADH-quinone oxidoreductase subunit F: nuoF (FIV45_10920); NADH-quinone oxidoreductase subunit G: FIV45_10915; NADH-quinone oxidoreductase subunit H: nuoH (FIV45_10910); NADH-quinone oxidoreductase subunit I: nuoI (FIV45_10905); NADH-quinone oxidoreductase subunit J: FIV45_10900; NADH-quinone oxidoreductase subunit K: nuoK (FIV45_10895); NADH-quinone oxidoreductase subunit L: nuoL (FIV45_10890); NADH-quinone oxidoreductase subunit M: FIV45_10885; NADH-quinone oxidoreductase subunit N: nuoN (FIV45_10880).
* D-Ribose 5-phosphate <=> 5-Phospho-alpha-D-ribose 1-diphosphate. ATP + D-Ribose 5-phosphate <=> AMP + 5-Phospho-alpha-D-ribose 1-diphosphate (R01049, EC 2.7.6.1). Catalysed by ribose-phosphate pyrophosphokinase: FIV45_07930, prs (FIV45_11595).
* 2-Oxoadipate <=> Glutaryl-CoA. 2-Oxoadipate + CoA + NAD+ <=> Glutaryl-CoA + CO2 + NADH + H+ (R01933, EC 1.2.1.-). Catalysed by dihydrolipoyl dehydrogenase: FIV45_00865, lpdA; 2-oxoglutarate dehydrogenase E2 component (dihydrolipoamide succinyltransferase): odhB.
* Malonyl-[acyl-carrier protein] + Hexadecanoyl-[acp] <=> 3-Oxostearoyl-[acp]. Hexadecanoyl-[acp] + Malonyl-[acyl-carrier protein] <=> 3-Oxostearoyl-[acp] + Acyl-carrier protein + CO2 (R07762, EC 2.3.1.179). Catalysed by 3-oxoacyl-[acyl-carrier-protein] synthase II: fabF.
* 3-Oxostearoyl-[acp] <=> (3R)-3-Hydroxyoctadecanoyl-[acyl-carrier protein]. 3-Oxostearoyl-[acp] + NADPH + H+ <=> (3R)-3-Hydroxyoctadecanoyl-[acyl-carrier protein] + NADP+ (R07763, EC 1.1.1.100). Catalysed by 3-oxoacyl-[acyl-carrier protein] reductase: FIV45_05065, fabG.
* (3R)-3-Hydroxyoctadecanoyl-[acyl-carrier protein] <=> (2E)-Octadecenoyl-[acp]. (3R)-3-Hydroxyoctadecanoyl-[acyl-carrier protein] <=> (2E)-Octadecenoyl-[acp] + H2O (R07764, EC 2.3.1.-, 4.2.1.-). Catalysed by 3-hydroxyacyl-[acyl-carrier-protein] dehydratase: fabZ.
* (2E)-Octadecenoyl-[acp] <=> Octadecanoyl-[acyl-carrier protein]. (2E)-Octadecenoyl-[acp] + NADH + H+ <=> Octadecanoyl-[acyl-carrier protein] + NAD+ (R07765, EC 1.3.1.9). Catalysed by enoyl-[acyl-carrier protein] reductase I: fabI; enoyl-[acyl-carrier protein] reductase II: FIV45_17765.
* Retinol <=> Retinal. Retinol + NAD+ <=> Retinal + NADH + H+ (R02124, EC 1.1.1.1). Catalysed by S-(hydroxymethyl)glutathione dehydrogenase / alcohol dehydrogenase: FIV45_14110; alcohol dehydrogenase, propanol-preferring: FIV45_05355.
* CoA <=> Acyl-carrier protein. CoA + Apo-[acyl-carrier protein] <=> Adenosine 3',5'-bisphosphate + Acyl-carrier protein (R01625, EC 2.7.8.7). Catalysed by holo-[acyl-carrier protein] synthase: FIV45_09575.
* Pantetheine 4'-phosphate <=> Dephospho-CoA. Dephospho-CoA + H2O <=> Pantetheine 4'-phosphate + AMP (R03036, EC 3.6.1.9). Catalysed by nucleoside triphosphate diphosphatase: mazG (FIV45_07475).
* Acetoacetyl-CoA <=> Acetoacetate. Succinyl-CoA + Acetoacetate <=> Succinate + Acetoacetyl-CoA (R00410, EC 2.8.3.5). Catalysed by 3-oxoacid CoA-transferase subunit A: FIV45_06815; 3-oxoacid CoA-transferase subunit B: FIV45_06810.
* Acetoacetyl-CoA <=> (S)-3-Hydroxybutanoyl-CoA. (S)-3-Hydroxybutanoyl-CoA + NADP+ <=> Acetoacetyl-CoA + NADPH + H+ (R01976, EC 1.1.1.157). Catalysed by 3-hydroxybutyryl-CoA dehydrogenase: FIV45_05605, FIV45_14965.
* (S)-3-Hydroxybutanoyl-CoA <=> (R)-3-Hydroxybutanoyl-CoA (R03276, EC 5.1.2.3). Catalysed by 3-hydroxyacyl-CoA dehydrogenase / enoyl-CoA hydratase / 3-hydroxybutyryl-CoA epimerase: FIV45_15515.
* (R)-3-Hydroxybutanoyl-CoA <=> Poly-beta-hydroxybutyrate. n (R)-3-Hydroxybutanoyl-CoA <=> Poly-beta-hydroxybutyrate + n CoA (R04254, EC 2.3.1.304). Catalysed by poly[(R)-3-hydroxyalkanoate] polymerase subunit PhaC: FIV45_03900, phaC (FIV45_05330).
* Poly-beta-hydroxybutyrate <=> (R)-3-((R)-3-Hydroxybutanoyloxy)butanoate. Poly-beta-hydroxybutyrate + H2O <=> Poly[(R)-3-hydroxybutanoate]x + (R)-3-((R)-3-Hydroxybutanoyloxy)butanoate (R05118, EC 3.1.1.75). Catalysed by poly(3-hydroxybutyrate) depolymerase: FIV45_06110.
* (R)-3-((R)-3-Hydroxybutanoyloxy)butanoate <=> (R)-3-Hydroxybutanoate. (R)-3-((R)-3-Hydroxybutanoyloxy)butanoate + H2O <=> 2 (R)-3-Hydroxybutanoate (R00048, EC 3.1.1.22). Catalysed by hydroxybutyrate-dimer hydrolase: FIV45_06300.
* 3-Oxopropanoate <=> beta-Alanine. L-Alanine + 3-Oxopropanoate <=> Pyruvate + beta-Alanine (R00907, EC 2.6.1.18). Catalysed by beta-alanine--pyruvate transaminase: FIV45_11485, FIV45_16550.
* 3-Oxopropanoate <=> beta-Alanine. beta-Alanine + 2-Oxoglutarate <=> 3-Oxopropanoate + L-Glutamate (R00908, EC 2.6.1.19). Catalysed by 4-aminobutyrate aminotransferase / (S)-3-amino-2-methylpropionate transaminase / 5-aminovalerate transaminase: gabT.
* Methylmalonate <=> (R)-Methylmalonyl-CoA. Methylmalonate + CoA + ATP <=> (R)-Methylmalonyl-CoA + AMP + Diphosphate (R03383, EC 6.2.1.-). Catalysed by malonyl-CoA/methylmalonyl-CoA synthetase: FIV45_08550.
* Propanoyl-CoA <=> 2-Methylacetoacetyl-CoA. Propanoyl-CoA + Acetyl-CoA <=> CoA + 2-Methylacetoacetyl-CoA (R00927, EC 2.3.1.16). Catalysed by acetyl-CoA acyltransferase: FIV45_02625, FIV45_09145, FIV45_10215.
* Propanoyl-CoA <=> Enzyme N6-(S-propyldihydrolipoyl)lysine. Propanoyl-CoA + Enzyme N6-(dihydrolipoyl)lysine <=> CoA + Enzyme N6-(S-propyldihydrolipoyl)lysine (R10998, EC 2.3.1.168). Catalysed by 2-oxoisovalerate dehydrogenase E2 component (dihydrolipoyl transacylase): FIV45_08465.
* L-Glutamate <=> L-Glutamine. L-Glutamine + H2O <=> L-Glutamate + Ammonia (R00256, EC 3.5.1.2, 6.3.5.5). Catalysed by glutaminase: FIV45_07385; carbamoyl-phosphate synthase large subunit: carB; carbamoyl-phosphate synthase small subunit: carA; phosphoribosylformylglycinamidine synthase subunit PurQ / glutaminase: purQ.
* 2-Oxoglutarate <=> L-Glutamate. 2 L-Glutamate + NADP+ <=> L-Glutamine + 2-Oxoglutarate + NADPH + H+ (R00114, EC 1.4.1.13). Catalysed by glutamate synthase (NADPH) large chain: gltB; glutamate synthase (NADPH) small chain: FIV45_16295.
* L-Glutamate <=> (S)-1-Pyrroline-5-carboxylate. (S)-1-Pyrroline-5-carboxylate + NAD+ + 2 H2O <=> L-Glutamate + NADH + H+ (R00707, EC 1.2.1.88). Catalysed by RHH-type transcriptional regulator, proline utilization regulon repressor / proline dehydrogenase / delta 1-pyrroline-5-carboxylate dehydrogenase: putA.
* 2-Oxoglutarate <=> L-Glutamate. L-Glutamate + NAD+ + H2O <=> 2-Oxoglutarate + Ammonia + NADH + H+ (R00243, EC 1.4.1.2). Catalysed by glutamate dehydrogenase: FIV45_18095.
* Glyoxylate <=> Glycolate. Glycolate + NADP+ <=> Glyoxylate + NADPH + H+ (R00465, EC 1.1.1.79). Catalysed by glyoxylate/hydroxypyruvate reductase: FIV45_07685.
* (4R)-4-Hydroxy-2-oxoglutarate <=> L-erythro-4-Hydroxyglutamate. L-erythro-4-Hydroxyglutamate + 2-Oxoglutarate <=> (4R)-4-Hydroxy-2-oxoglutarate + L-Glutamate (R05052, EC 2.6.1.1). Catalysed by aspartate aminotransferase: FIV45_07795, FIV45_15035.
* L-erythro-4-Hydroxyglutamate <=> L-1-Pyrroline-3-hydroxy-5-carboxylate. L-1-Pyrroline-3-hydroxy-5-carboxylate + NAD+ + 2 H2O <=> L-erythro-4-Hydroxyglutamate + NADH + H+ (R04444, EC 1.2.1.88). Catalysed by RHH-type transcriptional regulator, proline utilization regulon repressor / proline dehydrogenase / delta 1-pyrroline-5-carboxylate dehydrogenase: putA.
* L-erythro-4-Hydroxyglutamate <=> L-1-Pyrroline-3-hydroxy-5-carboxylate. L-1-Pyrroline-3-hydroxy-5-carboxylate + NADP+ + 2 H2O <=> L-erythro-4-Hydroxyglutamate + NADPH + H+ (R04445, EC 1.2.1.88). Catalysed by RHH-type transcriptional regulator, proline utilization regulon repressor / proline dehydrogenase / delta 1-pyrroline-5-carboxylate dehydrogenase: putA.
* L-erythro-4-Hydroxyglutamate <=> L-4-Hydroxyglutamate semialdehyde. L-erythro-4-Hydroxyglutamate + NADH + H+ <=> L-4-Hydroxyglutamate semialdehyde + NAD+ + H2O (R05051, EC 1.2.1.88). Catalysed by RHH-type transcriptional regulator, proline utilization regulon repressor / proline dehydrogenase / delta 1-pyrroline-5-carboxylate dehydrogenase: putA.
* L-Serine + Glyoxylate <=> Glycine + Hydroxypyruvate. L-Serine + Pyruvate <=> Hydroxypyruvate + L-Alanine (R00585, EC 2.6.1.51). Catalysed by alanine-glyoxylate transaminase / serine-glyoxylate transaminase / serine-pyruvate transaminase: FIV45_16505.
* Glycine <=> L-2-Amino-3-oxobutanoic acid. Acetyl-CoA + Glycine <=> CoA + L-2-Amino-3-oxobutanoic acid (R00371, EC 2.3.1.29). Catalysed by glycine C-acetyltransferase: FIV45_16145.
* Glycine <=> L-Threonine. L-Threonine <=> Glycine + Acetaldehyde (R00751, EC 4.1.2.48). Catalysed by threonine aldolase: ltaE (FIV45_07225).
* L-Threonine <=> L-2-Amino-3-oxobutanoic acid. L-Threonine + NAD+ <=> L-2-Amino-3-oxobutanoic acid + NADH + H+ (R01465, EC 1.1.1.103). Catalysed by threonine 3-dehydrogenase: FIV45_16150.
* L-Aspartate <=> D-Aspartate (R00491, EC 5.1.1.13). Catalysed by aspartate racemase: FIV45_10240.
* Acetate <=> Acetyl adenylate. ATP + Acetate <=> Diphosphate + Acetyl adenylate (R00316, EC 6.2.1.1). Catalysed by acetyl-CoA synthetase: acs.
* Acetyl adenylate <=> Acetyl-CoA. Acetyl adenylate + CoA <=> AMP + Acetyl-CoA (R00236, EC 6.2.1.1). Catalysed by acetyl-CoA synthetase: acs.
* Acetaldehyde <=> Acetate. Acetaldehyde + NAD+ + H2O <=> Acetate + NADH + H+ (R00710, EC 1.2.1.3). Catalysed by aldehyde dehydrogenase (NAD+): FIV45_04120.
* alpha-D-Ribose 1,2-cyclic phosphate 5-phosphate <=> D-Ribose 1,5-bisphosphate. alpha-D-Ribose 1,2-cyclic phosphate 5-phosphate + H2O <=> D-Ribose 1,5-bisphosphate (R10205, EC 3.1.4.55). Catalysed by phosphoribosyl 1,2-cyclic phosphate phosphodiesterase: FIV45_08155.
* Pyruvate <=> (R)-Lactate. (R)-Lactate + 2 Ferricytochrome c <=> Pyruvate + 2 Ferrocytochrome c + 2 H+ (R00197, EC 1.1.2.4). Catalysed by D-lactate dehydrogenase (cytochrome): FIV45_16490.
* Acetyl phosphate <=> Acetate. Acetyl phosphate + H2O <=> Acetate + Orthophosphate (R00317, EC 3.6.1.7). Catalysed by acylphosphatase: FIV45_07865.
* Pyruvate <=> (R)-Lactate. (R)-Lactate + NAD+ <=> Pyruvate + NADH + H+ (R00704, EC 1.1.1.28). Catalysed by D-lactate dehydrogenase: FIV45_14375.
* Pyruvate <=> L-Cysteine. L-Cysteine + H2O <=> Hydrogen sulfide + Pyruvate + Ammonia (R00782, EC 4.4.1.13). Catalysed by cysteine-S-conjugate beta-lyase: metC.
* L-Cystine <=> Thiocysteine. L-Cystine + H2O <=> Pyruvate + Ammonia + Thiocysteine (R02408, EC 4.4.1.13). Catalysed by cysteine-S-conjugate beta-lyase: metC.
* L-Cysteate <=> 3-Sulfopyruvate. L-Cysteate + 2-Oxoglutarate <=> 3-Sulfopyruvate + L-Glutamate (R02433, EC 2.6.1.1). Catalysed by aspartate aminotransferase: FIV45_07795, FIV45_15035.
* D-Alanine <=> D-Alanyl-D-alanine. ATP + 2 D-Alanine <=> ADP + Orthophosphate + D-Alanyl-D-alanine (R01150, EC 6.3.2.4). Catalysed by D-alanine-D-alanine ligase: FIV45_04370.
* Pyruvate <=> Mercaptopyruvate. Mercaptopyruvate + Thioredoxin <=> Hydrogen sulfide + Pyruvate + Thioredoxin disulfide (R03105, EC 2.8.1.2). Catalysed by thiosulfate/3-mercaptopyruvate sulfurtransferase: sseA (FIV45_13130).
* 3-Sulfinylpyruvate <=> 3-Sulfino-L-alanine. 3-Sulfino-L-alanine + 2-Oxoglutarate <=> 3-Sulfinylpyruvate + L-Glutamate (R02619, EC 2.6.1.1). Catalysed by aspartate aminotransferase: FIV45_07795, FIV45_15035.
* L-Cysteine + [Enzyme]-cysteine <=> [Enzyme]-S-sulfanylcysteine. [Enzyme]-cysteine + L-Cysteine <=> [Enzyme]-S-sulfanylcysteine + L-Alanine (R07460, EC 2.8.1.7). Catalysed by cysteine desulfurase: FIV45_08395, FIV45_08400.
* Mercaptopyruvate <=> L-Cysteine. L-Cysteine + 2-Oxoglutarate <=> Mercaptopyruvate + Glutamate (R00896, EC 2.6.1.1). Catalysed by aspartate aminotransferase: FIV45_07795, FIV45_15035.
* Phosphoenolpyruvate <=> Pyruvate. Nucleoside triphosphate + Pyruvate <=> NDP + Phosphoenolpyruvate (R02320, EC 2.7.1.40). Catalysed by pyruvate kinase: pyk.
* Oxaloacetate <=> L-Aspartate. L-Aspartate + H2O + Oxygen <=> Oxaloacetate + Ammonia + Hydrogen peroxide (R00357, EC 1.4.3.16). Catalysed by L-aspartate oxidase: nadB.
* Glyoxylate <=> Glycolate. Glycolate + NAD+ <=> Glyoxylate + NADH + H+ (R00717, EC 1.1.1.26). Catalysed by glyoxylate reductase: FIV45_18285.
* 2-Oxoglutarate <=> Succinyl-CoA. 2-Oxoglutarate + CoA + NAD+ <=> Succinyl-CoA + CO2 + NADH + H+ (R08549, EC 1.2.1.105). Catalysed by 2-oxoglutarate dehydrogenase E1 component: FIV45_00855; dihydrolipoyl dehydrogenase: FIV45_00865, lpdA; 2-oxoglutarate dehydrogenase E2 component (dihydrolipoamide succinyltransferase): odhB.
* D-Glutamate <=> D-Glutamine. D-Glutamine + H2O <=> D-Glutamate + Ammonia (R01579, EC 3.5.1.2). Catalysed by glutaminase: FIV45_07385; phosphoribosylformylglycinamidine synthase subunit PurQ / glutaminase: purQ.
* 5'-Methylthioadenosine <=> 5'-S-Methyl-5'-thioinosine. 5'-Methylthioadenosine + H2O <=> 5'-S-Methyl-5'-thioinosine + Ammonia (R09660, EC 3.5.4.31). Catalysed by 5-methylthioadenosine/S-adenosylhomocysteine deaminase: FIV45_04045.
* Succinate semialdehyde <=> 2,4-Dihydroxyhept-2-enedioate. Succinate semialdehyde + Pyruvate <=> 2,4-Dihydroxyhept-2-enedioate (R01647, EC 4.1.2.52). Catalysed by 4-hydroxy-2-oxoheptanedioate aldolase: FIV45_15030.
* 2-Methylpropanoyl-CoA <=> 2-Methylprop-2-enoyl-CoA. 2-Methylpropanoyl-CoA + Acceptor <=> 2-Methylprop-2-enoyl-CoA + Reduced acceptor (R02661, EC 1.3.8.7). Catalysed by acyl-CoA dehydrogenase: FIV45_13985.
* 2-Methylprop-2-enoyl-CoA <=> (S)-3-Hydroxyisobutyryl-CoA. 2-Methylprop-2-enoyl-CoA + H2O <=> (S)-3-Hydroxyisobutyryl-CoA (R04224, EC 4.2.1.17). Catalysed by enoyl-CoA hydratase: FIV45_18350; 3-hydroxyacyl-CoA dehydrogenase / enoyl-CoA hydratase / 3-hydroxybutyryl-CoA epimerase: FIV45_15515.
* (S)-3-Hydroxyisobutyrate <=> (S)-Methylmalonate semialdehyde. (S)-3-Hydroxyisobutyrate + NAD+ <=> (S)-Methylmalonate semialdehyde + NADH + H+ (R05066, EC 1.1.1.31). Catalysed by 3-hydroxyisobutyrate dehydrogenase: mmsB (FIV45_15425).
* (S)-Methylmalonate semialdehyde <=> Propanoyl-CoA. (S)-Methylmalonate semialdehyde + CoA + NAD+ <=> Propanoyl-CoA + CO2 + NADH + H+ (R00935, EC 1.2.1.27). Catalysed by malonate-semialdehyde dehydrogenase (acetylating) / methylmalonate-semialdehyde dehydrogenase: FIV45_15440, FIV45_16555.
* (S)-Methylmalonate semialdehyde <=> Methylmalonate. (S)-Methylmalonate semialdehyde + NAD+ + H2O <=> Methylmalonate + NADH + H+ (R03869, EC 1.2.1.3). Catalysed by aldehyde dehydrogenase (NAD+): FIV45_04120.
* (S)-Methylmalonate semialdehyde <=> L-3-Aminoisobutanoate. L-Alanine + (S)-Methylmalonate semialdehyde <=> Pyruvate + L-3-Aminoisobutanoate (R04187, EC 2.6.1.18). Catalysed by beta-alanine--pyruvate transaminase: FIV45_11485, FIV45_16550.
* (S)-Methylmalonate semialdehyde <=> L-3-Aminoisobutanoate. L-3-Aminoisobutanoate + 2-Oxoglutarate <=> (S)-Methylmalonate semialdehyde + L-Glutamate (R04188, EC 2.6.1.22). Catalysed by 4-aminobutyrate aminotransferase / (S)-3-amino-2-methylpropionate transaminase / 5-aminovalerate transaminase: gabT.
* 2-Methylpropanoyl-CoA <=> [Dihydrolipoyllysine-residue (2-methylpropanoyl)transferase] S-(2-methylpropanoyl)dihydrolipoyllysine. 2-Methylpropanoyl-CoA + Enzyme N6-(dihydrolipoyl)lysine <=> CoA + [Dihydrolipoyllysine-residue (2-methylpropanoyl)transferase] S-(2-methylpropanoyl)dihydrolipoyllysine (R02662, EC 2.3.1.168). Catalysed by 2-oxoisovalerate dehydrogenase E2 component (dihydrolipoyl transacylase): FIV45_08465.
* Phenylpyruvate <=> 2-Hydroxyphenylacetate. Phenylpyruvate + Oxygen <=> 2-Hydroxyphenylacetate + CO2 (R01372, EC 1.13.11.27). Catalysed by 4-hydroxyphenylpyruvate dioxygenase: hppD.
* 2-Phenylacetamide <=> Phenylacetic acid. 2-Phenylacetamide + H2O <=> Phenylacetic acid + Ammonia (R02540, EC 3.5.1.4). Catalysed by amidase: FIV45_03405, FIV45_12485.
* Phenylacetic acid <=> Phenylacetaldehyde. Phenylacetaldehyde + NAD+ + H2O <=> Phenylacetic acid + NADH + H+ (R02536, EC 1.2.1.39). Catalysed by phenylacetaldehyde dehydrogenase: FIV45_14155, FIV45_17140.
* L-Phenylalanine <=> 2-Phenylacetamide. L-Phenylalanine + Oxygen <=> 2-Phenylacetamide + CO2 (R00698, EC 1.11.1.21). Catalysed by catalase-peroxidase: katG (FIV45_00750).
* L-Phenylalanine <=> Phenethylamine. L-Phenylalanine <=> Phenethylamine + CO2 (R00699, EC 4.1.1.28). Catalysed by aromatic-L-amino-acid/L-tryptophan decarboxylase: FIV45_05520.
* 4-Hydroxyphenylacetaldehyde <=> 4-Hydroxyphenylacetate. 4-Hydroxyphenylacetaldehyde + NAD+ + H2O <=> 4-Hydroxyphenylacetate + NADH + H+ (R02695, EC 1.2.1.39). Catalysed by phenylacetaldehyde dehydrogenase: FIV45_14155, FIV45_17140.
* Mandelonitrile <=> Prunasin. Prunasin + H2O <=> Mandelonitrile + D-Glucose (R02558, EC 3.2.1.21). Catalysed by beta-glucosidase: bglX (FIV45_03015), FIV45_11845; beta-glucosidase: FIV45_02990.
* Prunasin <=> Amygdalin. Prunasin + D-Glucose <=> Amygdalin + H2O (R02985, EC 3.2.1.21). Catalysed by beta-glucosidase: bglX, FIV45_11845; beta-glucosidase: FIV45_02990.
* Quercetin <=> Isoquercitrin. Isoquercitrin + H2O <=> Quercetin + beta-D-Glucose (R13065, EC 3.2.1.21). Catalysed by beta-glucosidase: bglX, FIV45_11845; beta-glucosidase: FIV45_02990.
* Ferulate <=> Feruloyl-CoA. Ferulate + CoA + ATP <=> Feruloyl-CoA + Products of ATP breakdown (R05744, EC 6.2.1.34). Catalysed by trans-feruloyl-CoA synthase: FIV45_10440.
* 4-Coumaryl alcohol <=> p-Hydroxyphenyl lignin (R04007, EC 1.11.1.21). Catalysed by catalase-peroxidase: katG.
* Coniferyl alcohol <=> Guaiacyl lignin (R02596, EC 1.11.1.21). Catalysed by catalase-peroxidase: katG.
* Sinapyl alcohol <=> Syringyl lignin (R03919, EC 1.11.1.21). Catalysed by catalase-peroxidase: katG.
* Itaconate <=> Itaconyl-CoA. ATP + Itaconate + CoA <=> ADP + Orthophosphate + Itaconyl-CoA (R02404, EC 6.2.1.5). Catalysed by succinyl-CoA synthetase alpha subunit: sucD; succinyl-CoA synthetase beta subunit: sucC.
* Glycerone phosphate <=> Methylglyoxal. Glycerone phosphate <=> Methylglyoxal + Orthophosphate (R01016, EC 4.2.3.3). Catalysed by methylglyoxal synthase: FIV45_00035.
* 2-Deoxy-5-keto-D-gluconic acid 6-phosphate <=> 2-Deoxy-5-keto-D-gluconic acid. 2-Deoxy-5-keto-D-gluconic acid + ATP <=> 2-Deoxy-5-keto-D-gluconic acid 6-phosphate + ADP (R05661, EC 2.7.1.92). Catalysed by 5-dehydro-2-deoxygluconokinase: iolC (FIV45_03120).
* D-Fructose 6-phosphate <=> D-Fructose 1,6-bisphosphate. Diphosphate + D-Fructose 6-phosphate <=> Orthophosphate + D-Fructose 1,6-bisphosphate (R00764, EC 2.7.1.90). Catalysed by ATP-dependent phosphofructokinase / diphosphate-dependent phosphofructokinase: FIV45_16900.
* GTP <=> GMP. GTP + H2O <=> GMP + Diphosphate (R00426, EC 3.6.1.9). Catalysed by nucleoside triphosphate diphosphatase: mazG.
* GTP <=> Guanosine 3'-diphosphate 5'-triphosphate. ATP + GTP <=> AMP + Guanosine 3'-diphosphate 5'-triphosphate (R00429, EC 2.7.6.5). Catalysed by GTP diphosphokinase / guanosine-3',5'-bis(diphosphate) 3'-diphosphatase: FIV45_09595.
* Guanosine 3'-diphosphate 5'-triphosphate <=> Guanosine 3',5'-bis(diphosphate). Guanosine 3'-diphosphate 5'-triphosphate + H2O <=> Guanosine 3',5'-bis(diphosphate) + Orthophosphate (R03409, EC 3.6.1.11, 3.6.1.40). Catalysed by exopolyphosphatase / guanosine-5'-triphosphate,3'-diphosphate pyrophosphatase: FIV45_07210, FIV45_10670.
* Guanosine 3',5'-bis(diphosphate) <=> GDP. Guanosine 3',5'-bis(diphosphate) + H2O <=> GDP + Diphosphate (R00336, EC 3.1.7.2). Catalysed by GTP diphosphokinase / guanosine-3',5'-bis(diphosphate) 3'-diphosphatase: FIV45_09595.
* GDP <=> GTP. GTP + Pyruvate <=> GDP + Phosphoenolpyruvate (R00430, EC 2.7.1.40). Catalysed by pyruvate kinase: pyk.
* Xanthosine 5'-phosphate <=> Xanthosine. Xanthosine 5'-phosphate + H2O <=> Xanthosine + Orthophosphate (R02719, EC 3.1.3.5). Catalysed by 5'/3'-nucleotidase: surE.
* Xanthosine <=> Xanthine. Xanthosine + Orthophosphate <=> Xanthine + alpha-D-Ribose 1-phosphate (R02297, EC 2.4.2.1). Catalysed by purine-nucleoside phosphorylase: FIV45_04105, FIV45_10520.
* dGTP <=> dGMP. dGTP + H2O <=> dGMP + Diphosphate (R01855, EC 3.6.1.-). Catalysed by XTP/dITP diphosphohydrolase: rdgB (FIV45_11060).
* dGTP <=> Deoxyguanosine. dGTP + H2O <=> Deoxyguanosine + Triphosphate (R01856, EC 3.1.5.1). Catalysed by dGTPase: FIV45_08900.
* Deoxyguanosine <=> dGMP. dGMP + H2O <=> Deoxyguanosine + Orthophosphate (R01968, EC 3.1.3.5). Catalysed by 5'/3'-nucleotidase: surE.
* Deoxyguanosine <=> Guanine. Deoxyguanosine + Orthophosphate <=> Guanine + 2-Deoxy-D-ribose 1-phosphate (R01969, EC 2.4.2.1). Catalysed by purine-nucleoside phosphorylase: FIV45_04105, FIV45_10520.
* Dihydrofolate <=> Folate. Dihydrofolate + NAD+ <=> Folate + NADH + H+ (R02235, EC 1.5.1.3). Catalysed by dihydrofolate reductase: FIV45_01605.
* Folate <=> Tetrahydrofolate. Tetrahydrofolate + 2 NAD+ <=> Folate + 2 NADH + 2 H+ (R00937, EC 1.5.1.3). Catalysed by dihydrofolate reductase: FIV45_01605.
* Tetrahydrofolate <=> 10-Formyltetrahydrofolate. 10-Formyltetrahydrofolate + H2O <=> Formate + Tetrahydrofolate (R00944, EC 3.5.1.10). Catalysed by formyltetrahydrofolate deformylase: purU (FIV45_16650).
* Folinic acid <=> 5,10-Methenyltetrahydrofolate. ATP + Folinic acid + H+ <=> ADP + Orthophosphate + 5,10-Methenyltetrahydrofolate (R02301, EC 6.3.3.2). Catalysed by 5-formyltetrahydrofolate cyclo-ligase: FIV45_05180.
* Tetrahydrofolate <=> 10-Formyltetrahydrofolate. L-Methionyl-tRNA + 10-Formyltetrahydrofolate <=> Tetrahydrofolate + N-Formylmethionyl-tRNA (R03940, EC 2.1.2.9). Catalysed by methionyl-tRNA formyltransferase: FIV45_03705.
* Tetrahydrofolate <=> 5,10-Methenyltetrahydrofolate. 5'-Phosphoribosylglycinamide + 5,10-Methenyltetrahydrofolate + H2O <=> 5'-Phosphoribosyl-N-formylglycinamide + Tetrahydrofolate (R04326, EC 2.1.2.2). Catalysed by phosphoribosylglycinamide formyltransferase 1: FIV45_07185.
* Folate <=> Tetrahydrofolate. Tetrahydrofolate + 2 NADP+ <=> Folate + 2 NADPH + 2 H+ (R00940, EC 1.5.1.3). Catalysed by dihydrofolate reductase: FIV45_01605.
* Dihydrofolate <=> Folate. Dihydrofolate + NADP+ <=> Folate + NADPH + H+ (R02236, EC 1.5.1.3). Catalysed by dihydrofolate reductase: FIV45_01605.
* L-Methionine <=> Methanethiol. O-Acetyl-L-homoserine + Methanethiol <=> L-Methionine + Acetate (R00651, EC 2.5.1.49). Catalysed by O-acetylhomoserine (thiol)-lyase: FIV45_13575.
* Thiosulfate <=> Sulfite. Thiosulfate + Cyanide ion <=> Sulfite + Thiocyanate (R01931, EC 2.8.1.1). Catalysed by thiosulfate/3-mercaptopyruvate sulfurtransferase: sseA.
* Adenosine <=> Adenine. Adenosine + Orthophosphate <=> Adenine + alpha-D-Ribose 1-phosphate (R01561, EC 2.4.2.1). Catalysed by purine-nucleoside phosphorylase: FIV45_04105, FIV45_10520; purine-nucleoside/S-methyl-5'-thioadenosine phosphorylase / adenosine deaminase: pgeF.
* ATP <=> AMP. ATP + H2O <=> AMP + Diphosphate (R00087, EC 3.6.1.9). Catalysed by nucleoside triphosphate diphosphatase: mazG.
* dATP <=> dADP. dATP + Pyruvate <=> dADP + Phosphoenolpyruvate (R01138, EC 2.7.1.40). Catalysed by pyruvate kinase: pyk.
* dADP <=> dAMP. ATP + dAMP <=> ADP + dADP (R01547, EC 2.7.4.3). Catalysed by adenylate kinase: FIV45_14410.

The pathway described above: Metabolic pathways - Paremcibacter congregatus
KEGG pathway ecog01100
